Tryptophan metabolism in Homo sapiens
Subsystem of OVCAR_4_Zielinski_2017_core (PhysiCelldFBA/dfba_sbml_models), a genome-scale metabolic model of Homo sapiens. It holds 12 reactions and 13 genes.
The model file names no subsystems; reactions are grouped by the subsystem or pathway that their identifiers have in BiGG, VMH, KEGG or MetaCyc, so a group may be only a fragment of its pathway.

1. glutaryl-CoA dehydrogenase (mitochondria), EC 1.3.8.6, 1.3.99.7
   FAD + Glutaryl-CoA + H+ → Crotonoyl-CoA + CO2 + FADH2  (mitochondrion)
   Genes: GCDH or GCDH

2. 3-hydroxyacyl-CoA dehydratase (3-hydroxybutanoyl-CoA) (mitochondria), EC 4.2.1.150, 4.2.1.17, 4.2.1.55
   (S)-3-Hydroxybutanoyl-CoA ⇌ Crotonoyl-CoA + H2O  (mitochondrion)
   Genes: AUH or ECHS1 or (HADHA and HADHB)

3. 3-hydroxyacyl-CoA dehydrogenase (acetoacetyl-CoA) (mitochondria), EC 1.1.1.35
   Acetoacetyl-CoA + H+ + NADH ⇌ (S)-3-Hydroxybutanoyl-CoA + NAD+  (mitochondrion)
   Genes: HSD17B10 or (HADHA and HADHB) or HADH

4. L-Tryptophan:oxygen 2,3-oxidoreductase (decyclizing), EC 1.13.11.11, 1.13.11.52
   O2 + L-Tryptophan → L-Formylkynurenine  (cytosol)
   Genes: TDO2

5. N-Formyl-L-kynurenine amidohydrolase, EC 3.5.1.9
   L-Formylkynurenine + H2O → L-Kynurenine + Formate + H+  (cytosol)

6. kynurenine 3-monooxygenase, EC 1.14.13.9
   L-Kynurenine + H+ + NADH + O2 → H2O + 3-Hydroxy-L-kynurenine + NAD+  (cytosol)
   Genes: KMO

7. 3-Hydroxy-L-kynurenine hydrolase, EC 3.7.1.3
   H2O + 3-Hydroxy-L-kynurenine → 3-Hydroxyanthranilate + L-Alanine  (cytosol)
   Genes: KYNU

8. 3-hydroxyanthranilate 3,4-dioxygenase, EC 1.13.11.6
   3-Hydroxyanthranilate + O2 → 2-Amino-3-carboxymuconate semialdehyde + H+  (cytosol)
   Genes: HAAO

9. picolinic acid decarboxylase, EC 4.1.1.45
   2-Amino-3-carboxymuconate semialdehyde + H+ → 2-Aminomuconate 6-semialdehyde + CO2  (cytosol)
   Genes: ACMSD

10. aminomuconate-semialdehyde dehydrogenase, EC 1.2.1.32
   2-Aminomuconate 6-semialdehyde + H2O + NAD+ → 2-Aminomuconate + 2 H+ + NADH  (cytosol)

11. 2-aminomuconate reductase, EC 1.5.1.-
   2-Aminomuconate + H+ + H2O + NADH → 2-Oxoadipate + NAD+ + Ammonium  (cytosol)

12. 2-oxoadipate shuttle (cytosol/mitochondria)
   2-Oxoadipate [cytosol] + 2-Oxoglutarate [mitochondrion] ⇌ 2-Oxoglutarate [cytosol] + 2-Oxoadipate [mitochondrion]
   Genes: SLC25A21

Genes: SLC25A21, HAAO, AUH, ECHS1, HADHA, HADHB, GCDH, HSD17B10, HADH, KYNU, KMO, ACMSD, TDO2